Reactions with no subsystem in Desulfitobacterium hafniense DCB 2
Subsystem of AGORA2 Desulfitobacterium hafniense DCB 2, a genome-scale metabolic model of Desulfitobacterium hafniense DCB 2, version 2.01. It holds 23 reactions and 118 genes.

1. ATP synthase (four protons for one ATP) (ATPS4), EC 3.6.3.14
   ADP [cytosol] + 4 H+ [extracellular space] + phosphate [cytosol] -> ATP [cytosol] + H2O [cytosol] + 3 H+ [cytosol]
   Genes: DHAF_RS23890 and unknown genes and DHAF_RS23875 and unknown gene and DHAF_RS23870 and DHAF_RS23885 and DHAF_RS23880 and DHAF_RS23910

2. cytochrome oxidase bd (ubiquinol-8: 2 protons) (CYTBD), EC 1.10.3.14
   2 H+ [cytosol] + 0.5 O2 [cytosol] + Ubiquinol-8 [cytosol] -> H2O [cytosol] + 2 H+ [extracellular space] + Ubiquinone-8 [cytosol]
   Genes: (DHAF_RS06565 and DHAF_RS06570) or unknown genes and DHAF_RS03745) or ((DHAF_RS23770 or DHAF_RS06575 or DHAF_RS23110 or DHAF_RS01080) and unknown genes and (DHAF_RS23765 or DHAF_RS06580) and unknown genes

3. formate dehydrogenase (quinone-8: 2 protons) (FDH2), EC 1.1.5.6
   Formate [cytosol] + 3 H+ [cytosol] + Ubiquinone-8 [cytosol] -> CO2 [cytosol] + 2 H+ [extracellular space] + Ubiquinol-8 [cytosol]
   Genes: DHAF_RS21325 and DHAF_RS21315 and (DHAF_RS21965 or DHAF_RS23065 or DHAF_RS21320) and unknown genes and DHAF_RS15715 and unknown gene

4. hydrogenase (ubiquinone-8: 2 protons) (HYD1), EC 1.12.99.6
   Hydrogen [cytosol] + 2 H+ [cytosol] + Ubiquinone-8 [cytosol] -> 2 H+ [extracellular space] + Ubiquinol-8 [cytosol]
   Genes: ((DHAF_RS16805 or DHAF_RS13720 or DHAF_RS16315 or DHAF_RS04045) and (DHAF_RS13725 or DHAF_RS16800)) or (unknown gene and DHAF_RS21390 and DHAF_RS21410 and unknown genes and DHAF_RS21415 and unknown gene and DHAF_RS06565 and (DHAF_RS16810 or DHAF_RS04040 or DHAF_RS13715) and unknown gene)

5. NADH dehydrogenase (ubiquinone-8 ) (NADH5), EC 1.6.5.3
   H+ + NADH + Ubiquinone-8 -> NAD+ + Ubiquinol-8  (cytosol)
   Genes: DHAF_RS04285 or DHAF_RS01340

6. NADH dehydrogenase (ubiquinone-8 & 3.5 protons) (NADH6), EC 1.6.5.3
   4.5 H+ [cytosol] + NADH [cytosol] + Ubiquinone-8 [cytosol] -> 3.5 H+ [extracellular space] + NAD+ [cytosol] + Ubiquinol-8 [cytosol]
   Genes: unknown gene and DHAF_RS18680 and DHAF_RS18705 and DHAF_RS18725 and unknown gene and DHAF_RS18710 and DHAF_RS18720 and unknown gene and DHAF_RS18685 and DHAF_RS18715 and DHAF_RS18675 and unknown gene and DHAF_RS18700 and DHAF_RS18695

7. Nitrate reductase (Ubiquinol-8) (NO3R1), EC 1.7.99.4
   2 H+ [cytosol] + Nitrate [cytosol] + Ubiquinol-8 [cytosol] -> H2O [cytosol] + 2 H+ [extracellular space] + Nitrite [cytosol] + Ubiquinone-8 [cytosol]
   Genes: DHAF_RS06460 or (unknown gene and DHAF_RS06450 and DHAF_RS06465 and unknown gene)

8. nitrite Reductase (NADH) (NTRIR2x), EC 1.7.1.15
   5 H+ + 3 NADH + Nitrite -> 2 H2O + 3 NAD+ + Ammonium  (cytosol)
   Genes: DHAF_RS15725 or (DHAF_RS15720 or DHAF_RS04440)

9. Nitrite reductase (NADP) (NTRIR2y), EC 1.7.1.4
   5 H+ + 3 NADPH + Nitrite -> 2 H2O + 3 NADP+ + Ammonium  (cytosol)
   Genes: DHAF_RS15725 or (DHAF_RS04440 or DHAF_RS15720)

10. Cytochrome c nitrite reductase (NTRIR5), EC 1.7.2.2
   6 Ferricytochrome c + 2 H2O + Ammonium <-> 6 Ferrocytochrome C + 8 H+ + Nitrite  (cytosol)
   Genes: DHAF_RS21135 or DHAF_RS18100

11. cytochrome oxidase bd (menaquinol-8: 2 protons) (CYTBD2), EC 1.10.3.12
   2 H+ [cytosol] + Menaquinol 8 [cytosol] + 0.5 O2 [cytosol] -> H2O [cytosol] + 2 H+ [extracellular space] + Menaquinone 8 [cytosol]
   Genes: DHAF_RS06565 or DHAF_RS06570 or DHAF_RS03745

12. Hydrogenase (menaquinone8: 2 protons) (HYD2), EC 1.12.99.6
   Hydrogen [cytosol] + 2 H+ [cytosol] + Menaquinone 8 [cytosol] -> 2 H+ [extracellular space] + Menaquinol 8 [cytosol]
   Genes: (DHAF_RS13725 or DHAF_RS16800) and (DHAF_RS04045 or DHAF_RS13720 or DHAF_RS16315 or DHAF_RS16805)

13. Dimethyl sulfoxide reductase (Menaquinol 8) (DMSOR1), EC 1.8.5.3
   Dimethyl sulfoxide + Menaquinol 8 -> Dimethyl sulfide + H2O + Menaquinone 8  (cytosol)
   Genes: (DHAF_RS23415 or DHAF_RS23385 or DHAF_RS02810 or DHAF_RS01520 or DHAF_RS06405 or DHAF_RS09715 or DHAF_RS11625 or DHAF_RS22810 or DHAF_RS06425 or DHAF_RS17315 or DHAF_RS11585 or DHAF_RS11580 or DHAF_RS23430 or DHAF_RS09680 or DHAF_RS11620 or DHAF_RS07980 or DHAF_RS12710) and (DHAF_RS23420 or DHAF_RS17320 or DHAF_RS02495 or DHAF_RS01525 or DHAF_RS09720 or DHAF_RS12705 or DHAF_RS00660 or DHAF_RS06415 or DHAF_RS11575 or DHAF_RS22830 or DHAF_RS23435 or DHAF_RS08155 or DHAF_RS19505 or DHAF_RS23390 or DHAF_RS09685 or DHAF_RS11590 or DHAF_RS11610 or DHAF_RS08115 or DHAF_RS02820 or DHAF_RS06400 or DHAF_RS11650 or DHAF_RS16765 or DHAF_RS22815 or DHAF_RS15710 or DHAF_RS11630) and (DHAF_RS17325 or DHAF_RS01530 or DHAF_RS23395 or DHAF_RS23440 or DHAF_RS09725 or DHAF_RS02470 or DHAF_RS11595 or DHAF_RS12700 or DHAF_RS11570 or DHAF_RS00655 or DHAF_RS11645 or DHAF_RS09690 or DHAF_RS22820 or DHAF_RS19500 or DHAF_RS02815 or DHAF_RS08120 or DHAF_RS07970 or DHAF_RS23425 or DHAF_RS11635 or DHAF_RS06410)

14. NADH dehydrogenase (menaquinone-8 & 0 protons) (NADH10), EC 1.6.5.3
   H+ + Menaquinone 8 + NADH -> Menaquinol 8 + NAD+  (cytosol)
   Genes: DHAF_RS01340 or DHAF_RS04285

15. Nitrate reductase (Menaquinol-8) (NO3R2), EC 1.7.99.4
   2 H+ [cytosol] + Menaquinol 8 [cytosol] + Nitrate [cytosol] -> H2O [cytosol] + 2 H+ [extracellular space] + Menaquinone 8 [cytosol] + Nitrite [cytosol]
   Genes: DHAF_RS06460

16. bio1
   0.0030965 10-Formyltetrahydrofolate + 0.0030965 2-Demethylmenaquinone 8 + 0.0030965 5-Methyltetrahydrofolate + 0.0030965 acyl carrier protein + 0.025011 Peptidoglycan polymer (n subunits) + 0.0030965 Adenosylcobalamin + 0.42793 L-alanine + 0.0030965 S-Adenosyl-L-methionine + 0.2467 L-arginine + 0.20083 L-asparagine + 0.20083 L-aspartate + 40.1102 ATP + 0.0030965 calcium(2+) + 0.0030965 Chloride + 0.010648 cardiolipin (tetraoctadecanoyl, n-C18:0) + 0.010648 cardiolipin (14-methyl-hexadecanoyl, anteiso-C17) + 0.010648 cardiolipin (15-methyl-hexadecanoyl, iso-C17) + 0.0030965 CoA + 0.0030965 Co2+ + 0.084104 CTP + 0.0030965 Cu2+ + 0.076147 L-cysteine + 0.016822 dATP + 0.01522 dCTP + 0.01522 dGTP + DNA replication + 0.016822 dTTP + 0.0030965 FAD + 0.0030965 Fe2+ + 0.0030965 Fe3+ + 0.21909 L-glutamine + 0.21909 L-glutamate + 0.50987 Glycine + 0.001806 glycerol teichoic acid (n=45), linked, unsubstituted + 0.001806 glycerol teichoic acid (n=45), linked, D-ala substituted + 0.001806 glycerol teichoic acid (n=45), linked, glucose substituted + 0.0030965 Reduced glutathione + 0.13541 GTP + 35.5403 H2O + 0.079264 L-histidine + 0.2418 L-isoleucine + 0.0030965 potassium + 0.37539 L-leucine + 0.28544 L-lysine + 0.1278 L-methionine + 0.0030965 magnesium + 0.0030965 Mn2+ + 0.0030965 Menaquinone 8 + 0.0030965 NAD+ + 0.0030965 NADP+ + 0.010648 phosphatidylethanolamine (dioctadecanoyl, n-C18:0) + 0.010648 Phosphatidylethanolamine (14-methyl-hexadecanoyl, anteiso-C17) + 0.010648 Phosphatidylethanolamine (15-methyl-hexadecanoyl, iso-C17) + 0.010648 Phosphatidylglycerol (dioctadecanoyl, n-C18:0) + 0.010648 Phosphatidylglycerol (14-methyl-hexadecanoyl, anteiso-C17) + 0.010648 Phosphatidylglycerol (15-methyl-hexadecanoyl, iso-C17) + 0.15452 L-phenylalanine + 0.0030965 Protoheme + 0.18435 L-proline + Protein biosynthesis + 0.0030965 Putrescine + 0.0030965 Pyridoxal 5-phosphate + 0.0030965 Ubiquinone-8 + 0.0030965 Riboflavin + RNA transcription + 0.17946 L-serine + 0.0030965 Siroheme + 0.0030965 sulfate + 0.0030965 Spermidine + 0.001885 minor teichoic acid (acetylgalactosamine glucose phosphate, n=30) + 0.0030965 5,6,7,8-Tetrahydrofolate + 0.0030965 Thiamine diphosphate + 0.21107 L-threonine + 0.047202 L-tryptophan + 0.12068 L-tyrosine + 0.025011 Undecaprenyl diphosphate + 0.090832 UTP + 0.35223 L-valine + 0.0030965 Zinc -> 0.025011 Peptidoglycan polymer (n-1 subunits) + 40 ADP + 0.0030965 apoprotein + Produced biomass + 0.0030965 Cobinamide + 0.0030965 5,6-Dimethylbenzimidazole + 40 H+ + 39.9969 phosphate + 0.4846 Diphosphate  (cytosol)

17. Trimethylamine N-oxide reductase (menaquinol 8) (TMAOR1), EC 1.6.6.9
   H+ + Menaquinol 8 + Trimethylamine N-oxide -> H2O + Menaquinone 8 + trimethylamine  (cytosol)
   Genes: (DHAF_RS23425 or DHAF_RS11635 or DHAF_RS06410 or DHAF_RS22820 or DHAF_RS09690 or DHAF_RS02815 or DHAF_RS19500 or DHAF_RS08120 or DHAF_RS07970 or DHAF_RS12700 or DHAF_RS00655 or DHAF_RS11570 or DHAF_RS11645 or DHAF_RS17325 or DHAF_RS01530 or DHAF_RS09725 or DHAF_RS23440 or DHAF_RS23395 or DHAF_RS02470 or DHAF_RS11595) and (DHAF_RS11650 or DHAF_RS06400 or DHAF_RS08115 or DHAF_RS02820 or DHAF_RS11590 or DHAF_RS11610 or DHAF_RS15710 or DHAF_RS11630 or DHAF_RS16765 or DHAF_RS22815 or DHAF_RS23435 or DHAF_RS22830 or DHAF_RS00660 or DHAF_RS12705 or DHAF_RS06415 or DHAF_RS11575 or DHAF_RS09720 or DHAF_RS01525 or DHAF_RS23420 or DHAF_RS17320 or DHAF_RS02495 or DHAF_RS09685 or DHAF_RS23390 or DHAF_RS19505 or DHAF_RS08155) and (DHAF_RS11620 or DHAF_RS09680 or DHAF_RS23430 or DHAF_RS07980 or DHAF_RS12710 or DHAF_RS06405 or DHAF_RS01520 or DHAF_RS02810 or DHAF_RS23385 or DHAF_RS23415 or DHAF_RS11625 or DHAF_RS09715 or DHAF_RS17315 or DHAF_RS22810 or DHAF_RS06425 or DHAF_RS11580 or DHAF_RS11585)

18. Trimethylamine N-oxide reductase menaquinol 8 (extracellular) irreversible (TMAOR1e), EC 1.6.6.9
   H+ [extracellular space] + Menaquinol 8 [cytosol] + Trimethylamine N-oxide [extracellular space] -> H2O [extracellular space] + Menaquinone 8 [cytosol] + trimethylamine [extracellular space]
   Genes: DHAF_RS02750 or DHAF_RS09305 or DHAF_RS02960

19. Trimethylamine N-oxide reductase demethylmenaquinol 8 (extracellular) (TMAOR2e), EC 1.6.6.9
   2-Demethylmenaquinol 8 [cytosol] + H+ [extracellular space] + Trimethylamine N-oxide [extracellular space] <-> 2-Demethylmenaquinone 8 [cytosol] + H2O [extracellular space] + trimethylamine [extracellular space]
   Genes: DHAF_RS02750 or DHAF_RS09305 or DHAF_RS02960

20. Hydrogenase (Demethylmenaquinone-8: 2 protons) (HYD3), EC 1.12.99.6
   2-Demethylmenaquinone 8 + Hydrogen -> 2-Demethylmenaquinol 8  (cytosol)
   Genes: (DHAF_RS16805 or DHAF_RS13720 or DHAF_RS16315 or DHAF_RS04045) and (DHAF_RS13725 or DHAF_RS16800)

21. Dimethyl sulfoxide reductase (Demethylmenaquinol 8) (DMSOR2), EC 1.8.5.3
   2-Demethylmenaquinol 8 + Dimethyl sulfoxide -> 2-Demethylmenaquinone 8 + Dimethyl sulfide + H2O  (cytosol)
   Genes: (DHAF_RS23430 or DHAF_RS09680 or DHAF_RS11620 or DHAF_RS12710 or DHAF_RS07980 or DHAF_RS09715 or DHAF_RS11625 or DHAF_RS23415 or DHAF_RS23385 or DHAF_RS02810 or DHAF_RS01520 or DHAF_RS06405 or DHAF_RS11585 or DHAF_RS11580 or DHAF_RS22810 or DHAF_RS06425 or DHAF_RS17315) and (DHAF_RS02815 or DHAF_RS19500 or DHAF_RS22820 or DHAF_RS09690 or DHAF_RS07970 or DHAF_RS08120 or DHAF_RS11635 or DHAF_RS23425 or DHAF_RS06410 or DHAF_RS01530 or DHAF_RS17325 or DHAF_RS11595 or DHAF_RS09725 or DHAF_RS23440 or DHAF_RS23395 or DHAF_RS02470 or DHAF_RS00655 or DHAF_RS11570 or DHAF_RS12700 or DHAF_RS11645) and (DHAF_RS11610 or DHAF_RS11590 or DHAF_RS02820 or DHAF_RS08115 or DHAF_RS06400 or DHAF_RS11650 or DHAF_RS22815 or DHAF_RS16765 or DHAF_RS15710 or DHAF_RS11630 or DHAF_RS17320 or DHAF_RS02495 or DHAF_RS23420 or DHAF_RS09720 or DHAF_RS01525 or DHAF_RS11575 or DHAF_RS06415 or DHAF_RS12705 or DHAF_RS00660 or DHAF_RS22830 or DHAF_RS23435 or DHAF_RS08155 or DHAF_RS19505 or DHAF_RS23390 or DHAF_RS09685)

22. NADH dehydrogenase (demethylmenaquinone-8 & 0 protons) (NADH9), EC 1.6.5.3
   2-Demethylmenaquinone 8 + H+ + NADH -> 2-Demethylmenaquinol 8 + NAD+  (cytosol)
   Genes: DHAF_RS01340 or DHAF_RS04285

23. Trimethylamine N-oxide reductase (demethylmenaquinol 8) (TMAOR2), EC 1.6.6.9
   2-Demethylmenaquinol 8 + H+ + Trimethylamine N-oxide -> 2-Demethylmenaquinone 8 + H2O + trimethylamine  (cytosol)
   Genes: (DHAF_RS11625 or DHAF_RS09715 or DHAF_RS01520 or DHAF_RS06405 or DHAF_RS02810 or DHAF_RS23415 or DHAF_RS23385 or DHAF_RS11580 or DHAF_RS11585 or DHAF_RS17315 or DHAF_RS22810 or DHAF_RS06425 or DHAF_RS11620 or DHAF_RS09680 or DHAF_RS23430 or DHAF_RS12710 or DHAF_RS07980) and (DHAF_RS09685 or DHAF_RS23390 or DHAF_RS08155 or DHAF_RS19505 or DHAF_RS22830 or DHAF_RS23435 or DHAF_RS11575 or DHAF_RS12705 or DHAF_RS00660 or DHAF_RS06415 or DHAF_RS09720 or DHAF_RS01525 or DHAF_RS17320 or DHAF_RS02495 or DHAF_RS23420 or DHAF_RS11630 or DHAF_RS15710 or DHAF_RS22815 or DHAF_RS16765 or DHAF_RS11650 or DHAF_RS06400 or DHAF_RS02820 or DHAF_RS08115 or DHAF_RS11610 or DHAF_RS11590) and (DHAF_RS06410 or DHAF_RS11635 or DHAF_RS23425 or DHAF_RS07970 or DHAF_RS08120 or DHAF_RS02815 or DHAF_RS19500 or DHAF_RS22820 or DHAF_RS09690 or DHAF_RS11645 or DHAF_RS11570 or DHAF_RS00655 or DHAF_RS12700 or DHAF_RS11595 or DHAF_RS09725 or DHAF_RS23440 or DHAF_RS23395 or DHAF_RS02470 or DHAF_RS01530 or DHAF_RS17325)